Leptolyngbya_sp.O-77 (paromita98/RECONSTRUCTION-OF-GENOME-SCALE-METABOLIC-MODEL): L-lysine degradation V
Organism: an organism or community that the file does not name
6 reactions and 2 genes.

1. glycine:oxygen oxidoreductase (deaminating), EC 1.4.3.3, 1.4.3.19
   H2O + O2 + Glycine => Glyoxalate + NH3 + H2O2  (cytosol)
   Genes: NZ_AP017367_1_6281_4593

2. L-2-Aminoadipate-6-semialdehyde:NAD(P)+ 6-oxidoreductase, EC 1.2.1.31
   PPi + alpha-Aminoadipoyl-C6-AMP => ATP + L-2-Aminoadipate  (cytosol)

3. L-2-Aminoadipate:2-oxoglutarate aminotransferase, EC 2.6.1.39
   2-Oxoglutarate + L-2-Aminoadipate <=> L-Glutamate + 2-Oxoadipate  (cytosol)
   Genes: NZ_AP017367_1_1030389_1029223

4. L-2-Aminoadipate-6-semialdehyde:NAD+ 6-oxidoreductase, EC 1.2.1.31
   H2O + NAD + 2-Aminoadipate 6-semialdehyde <=> 2 H+ + NADH + L-2-Aminoadipate  (cytosol)

5. L-2-Aminoadipate-6-semialdehyde:NADP+ 6-oxidoreductase, EC 1.2.1.31
   H2O + NADP + 2-Aminoadipate 6-semialdehyde <=> 2 H+ + NADPH + L-2-Aminoadipate  (cytosol)

6. D-alanine:oxygen oxidoreductase (deaminating), EC 1.4.3.3, 1.4.3.19
   H2O + O2 + D-Alanine => Pyruvate + NH3 + H2O2  (cytosol)
   Genes: NZ_AP017367_1_6281_4593

Genes: NZ_AP017367_1_6281_4593, NZ_AP017367_1_1030389_1029223